Pathway: Oxidative phosphorylation - Proteus mirabilis HI4320
KEGG pathway pmr00190
Organism: Proteus mirabilis HI4320 (Prokaryotes > Bacteria > Enterobacteria > Proteus)
The steps and any description are KEGG's general ones. This genome's genes are matched to them by orthology.
Class: Metabolism > Energy metabolism

## Reactions
* Succinate + Quinone => Fumarate + Hydroquinone. Quinone + Succinate <=> Hydroquinone + Fumarate (R02164, EC 1.3.5.1). Catalysed by succinate dehydrogenase flavoprotein subunit: sdhA (PMI0567); succinate dehydrogenase iron-sulfur subunit: sdhB (PMI0568); succinate dehydrogenase cytochrome b subunit: sdhC (PMI0565); succinate dehydrogenase membrane anchor subunit: sdhD (PMI0566); succinate dehydrogenase flavoprotein subunit: frdA (PMI3588); succinate dehydrogenase iron-sulfur subunit: frdB (PMI3587); succinate dehydrogenase subunit C: frdC (PMI3586); succinate dehydrogenase subunit D: frdD (PMI3585).
* Ubiquinone + NADH + H+ => Ubiquinol + NAD+. Ubiquinone + NADH + H+ + 4 H+ <=> Ubiquinol + NAD+ + 4 H+ (R11945, EC 7.1.1.2). Catalysed by NADH-quinone oxidoreductase subunit A: nuoA (PMI1762); NADH-quinone oxidoreductase subunit B: nuoB (PMI1761); NADH-quinone oxidoreductase subunit E: nuoE (PMI1759); NADH-quinone oxidoreductase subunit F: nuoF (PMI1758); NADH-quinone oxidoreductase subunit G: nuoG (PMI1757); NADH-quinone oxidoreductase subunit H: nuoH (PMI1756); NADH-quinone oxidoreductase subunit I: nuoI (PMI1755); NADH-quinone oxidoreductase subunit J: nuoJ (PMI1754); NADH-quinone oxidoreductase subunit K: nuoK (PMI1753); NADH-quinone oxidoreductase subunit L: nuoL (PMI1752); NADH-quinone oxidoreductase subunit M: nuoM (PMI1751); NADH-quinone oxidoreductase subunit N: nuoN (PMI1750); NADH-quinone oxidoreductase subunit C/D: nuoC (PMI1760).

## Other genes on the map
* ndh (PMI0875): NADH dehydrogenase [K03885; EC 1.6.5.9]
* cyoE (PMI0105): protoheme IX farnesyltransferase [K02257; EC 2.5.1.141]
* cyoD (PMI0105A): cytochrome O ubiquinol oxidase protein [K02300]
* cyoC (PMI0106): cytochrome O ubiquinol oxidase subunit III [K02299]
* cyoB (PMI0107): cytochrome O ubiquinol oxidase subunit I [K02298; EC 7.1.1.3]
* cyoA (PMI0108): cytochrome O ubiquinol oxidase subunit II [K02297; EC 7.1.1.3]
* cydA (PMI0573): cytochrome D ubiquinol oxidase subunit I [K00425; EC 7.1.1.7]
* PMI2377: putative cytochrome bd ubiquinol oxidase, subunit I [K00425; EC 7.1.1.7]
* PMI1434: cytochrome oxidase subunit I [K00425; EC 7.1.1.7]
* cydB (PMI0574): cytochrome D ubiquinol oxidase subunit II [K00426; EC 7.1.1.7]
* PMI2376: cytochrome bd ubiquinol oxidase subunit II [K00426; EC 7.1.1.7]
* PMI1435: cytochrome oxidase subunit II [K00426; EC 7.1.1.7]
* PMI0575: putative membrane protein [K00424; EC 7.1.1.7]
* atpA (PMI3062): ATP synthase alpha chain [K02111; EC 7.1.2.2, 7.2.2.1]
* atpD (PMI3064): ATP synthase beta chain [K02112; EC 7.1.2.2, 7.2.2.1]
* atpG (PMI3063): ATP synthase gamma chain [K02115]
* atpH (PMI3061): ATP synthase delta chain [K02113]
* atpC (PMI3065): ATP synthase epsilon chain [K02114]
* atpB (PMI3058): ATP synthase A chain [K02108]
* atpF (PMI3060): ATP synthase B chain [K02109]
* atpE (PMI3059): ATP synthase C chain [K02110]
* ppa (PMI3396): inorganic pyrophosphatase [K01507; EC 3.6.1.1]
* ppk (PMI1578): polyphosphate kinase [K00937; EC 2.7.4.1]

## Modules complete in this genome
* Fumarate reductase, prokaryotes (M00150)
* Cytochrome bd ubiquinol oxidase (M00153)
* NADH:quinone oxidoreductase, prokaryotes (M00144)
* Succinate dehydrogenase, prokaryotes (M00149)
* Cytochrome o ubiquinol oxidase (M00417)
* F-type ATPase, prokaryotes and chloroplasts (M00157)
